AGORA2 Staphylococcus aureus subsp aureus HO 5096 0412: Vitamin B2 metabolism
Organism: Staphylococcus aureus subsp aureus HO 5096 0412
14 reactions and 13 genes.

1. 3,4-Dihydroxy-2-butanone-4-phosphate synthase (DB4PS), EC 4.1.99.12
   D-ribulose 5-phosphate(2-) => 3,4-dihydroxy-2-butanone 4-phosphate + Formate + H+  (cytosol)
   Genes: 1074252.3.1702_6.peg
   MetaNetX MNXR26412

2. riboflavin synthase (RBFSa), EC 2.5.1.9
   4-(1-D-Ribitylamino)-5-aminouracil + 3,4-dihydroxy-2-butanone 4-phosphate => 6,7-Dimethyl-8-(1-D-ribityl)lumazine + 2 H2O + phosphate  (cytosol)
   Genes: 1074252.3.1701_8.peg
   MetaNetX MNXR82301

3. riboflavin synthase (RBFSb), EC 2.5.1.9
   2 6,7-Dimethyl-8-(1-D-ribityl)lumazine => 4-(1-D-Ribitylamino)-5-aminouracil + Riboflavin  (cytosol)
   Genes: 1074252.3.1703_10.peg
   MetaNetX MNXR84099

4. Riboflavin Kinase (RBFK), EC 2.7.1.26
   ATP + Riboflavin => ADP + FMN + H+  (cytosol)
   Genes: 1074252.3.1124_19_17.peg
   KEGG R00549; MetaNetX MNXR103429

5. FMN Adenylyltransferase (FMNAT), EC 2.7.7.2
   ATP + FMN + H+ => FAD + Diphosphate  (cytosol)
   Genes: 1074252.3.1124_19_17.peg
   Rhea 17240; KEGG R00161; MetaNetX MNXR95501

6. FMN reductase (FMNRx), EC 1.5.1.29
   FMN + H+ + NADH => Reduced FMN + NAD+  (cytosol)
   Genes: SAEMRSA15_RS01570
   MetaNetX MNXR69003

7. diaminohydroxyphosphoribosylaminopryrimidine deaminase (25drapp) (DHPPDA2), EC 3.5.4.26
   2,5-Diamino-6-(ribosylamino)-4-(3H)-pyrimidinone 5-phosphate + H2O + H+ => 5-Amino-6-(5-phosphoribosylamino)uracil + Ammonium  (cytosol)
   Genes: 1074252.3.1704_2_5.peg

8. 5-amino-6-(5-phosphoribosylamino)uracil reductase (APRAUR), EC 1.1.1.193
   5-Amino-6-(5-phosphoribosylamino)uracil + H+ + NADPH => 5-Amino-6-(5-phosphoribitylamino)uracil + NADP+  (cytosol)
   Genes: 1074252.3.1704_2_5.peg
   MetaNetX MNXR745

9. pyrimidine phosphatase (PMDPHT), EC 3.1.3.-
   5-Amino-6-(5-phosphoribitylamino)uracil + H2O => 4-(1-D-Ribitylamino)-5-aminouracil + phosphate  (cytosol)
   Genes: 1074252.3.812.peg
   MetaNetX MNXR4352

10. Ferroxidase (FERO), EC 1.16.3.1
   4 Fe2+ + 4 H+ + O2 => 4 Fe3+ + 2 H2O  (cytosol)
   Genes: SAEMRSA15_RS11270
   MetaNetX MNXR2250

11. GTP cyclohydrolase II (GTPCII), EC 3.5.4.25
   GTP + 3 H2O => 2,5-Diamino-6-hydroxy-4-(5-phosphoribosylamino)-pyrimidine + Formate + 2 H+ + Diphosphate  (cytosol)
   Genes: 1074252.3.1702_6.peg
   MetaNetX MNXR2835

12. diaminohydroxyphosphoribosylaminopyrimidine deaminase (DHPPDA), EC 3.5.4.26
   2,5-Diamino-6-hydroxy-4-(5-phosphoribosylamino)-pyrimidine + H2O + H+ => 5-Amino-6-(5-phosphoribosylamino)uracil + Ammonium  (cytosol)
   Genes: SAEMRSA15_RS09080 and SAEMRSA15_RS09080
   MetaNetX MNXR82287

13. GTP diphosphokinase (GTPDPK), EC 2.7.6.5
   ATP + GTP => AMP + Guanosine 3-diphosphate 5-triphosphate + H+  (cytosol)
   Genes: SAEMRSA15_RS08385 or (SAEMRSA15_RS04525 or SAEMRSA15_RS13250)
   MetaNetX MNXR69192

14. 5-Nucleotidase (dTMP) (NTD5_a), EC 3.1.3.35, 3.1.3.5, 3.1.3.89
   H2O + NMN => phosphate + N-Ribosylnicotinamide  (cytosol)
   Genes: SAEMRSA15_RS00125
   MetaNetX MNXR15016